One subsystem of filtered-Reactions.tbl (DriesClose/Validation-PaRMMoSaHN), a genome-scale metabolic model of an organism or community that the file does not name: 26 reactions and 9 genes.

- CoA + 3-Oxoadipyl-CoA => Acetyl-CoA + Succinyl-CoA in the cytosol. Succinyl-CoA:acetyl-CoA C-acyltransferase (EC 2.3.1.9, 2.3.1.16), encoded by NOEMGP_10645 or NOEMGP_14215 or NOEMGP_15040. KEGG R00829; MetaNetX MNXR94967.
- Acetyl-CoA + Propionyl-CoA <=> CoA + 2-Methylacetoacetyl-CoA in the cytosol. acetyl-CoA:propanoyl-CoA 2-C-acetyltransferase (EC 2.3.1.9, 2.3.1.16), encoded by NOEMGP_10645 or NOEMGP_14215 or NOEMGP_15040. KEGG R00927; MetaNetX MNXR95195.
- Acetyl-CoA + Propionate <=> Acetate + Propionyl-CoA in the cytosol. Acetyl-CoA:propanoate CoA-transferase (EC 2.8.3.1), encoded by NOEMGP_10680. KEGG R00928; MetaNetX MNXR106755.
- Acetate + Lactoyl-CoA <=> H+ + Acetyl-CoA + L-Lactate in the cytosol. rxn03798 (EC 2.8.3.1), encoded by NOEMGP_10680. KEGG R05508; MetaNetX MNXR109644.
- Acetyl-CoA + Butyryl-CoA <=> CoA + 3-Oxohexanoyl-CoA in the cytosol. butanoyl-CoA:acetyl-CoA C-butanoyltransferase (EC 2.3.1.9, 2.3.1.16), encoded by NOEMGP_10645 or NOEMGP_14215 or NOEMGP_15040. KEGG R01177; MetaNetX MNXR95196.
- Acetyl-CoA + Octanoyl-CoA <=> CoA + 3-Oxodecanoyl-CoA in the cytosol. Octanoyl-CoA:acetyl-CoA C-acyltransferase (EC 2.3.1.9, 2.3.1.16), encoded by NOEMGP_10645 or NOEMGP_14215 or NOEMGP_15040. KEGG R03778; MetaNetX MNXR95198.
- Acetyl-CoA + Myristoyl-CoA <=> CoA + 3-Oxopalmitoyl-CoA in the cytosol. myristoyl-CoA:acetylCoA C-myristoyltransferase (EC 2.3.1.9, 2.3.1.16), encoded by NOEMGP_10645 or NOEMGP_14215 or NOEMGP_15040. KEGG R03991; MetaNetX MNXR95203.
- Acetyl-CoA + Decanoyl-CoA <=> CoA + 3-Oxododecanoyl-CoA in the cytosol. Decanoyl-CoA:acetyl-CoA C-acyltransferase (EC 2.3.1.9, 2.3.1.16), encoded by NOEMGP_10645 or NOEMGP_14215 or NOEMGP_15040. KEGG R04742; MetaNetX MNXR95200.
- Acetyl-CoA + Hexanoyl-CoA <=> CoA + 3-Oxooctanoyl-CoA in the cytosol. Hexanoyl-CoA:acetyl-CoA C-acyltransferase (EC 2.3.1.9, 2.3.1.16), encoded by NOEMGP_10645 or NOEMGP_14215 or NOEMGP_15040. KEGG R04747; MetaNetX MNXR109092.
- CoA + Benzoyl acetyl-CoA <=> H+ + Acetyl-CoA + Benzoyl-CoA in the cytosol. rxn03796 (EC 2.3.1.9, 2.3.1.16), encoded by NOEMGP_10645 or NOEMGP_14215 or NOEMGP_15040. KEGG R05506; MetaNetX MNXR109642.
- Acetyl-CoA + Acyl-CoA <=> CoA + 3-Oxoacyl-CoA in the cytosol. Acyl-CoA:acetyl-CoA C-acyltransferase (EC 2.3.1.9, 2.3.1.16), encoded by NOEMGP_10645 or NOEMGP_14215 or NOEMGP_15040. KEGG R00391; MetaNetX MNXR100928.
- Acetyl-CoA + Lauroyl-CoA <=> CoA + 3-Oxotetradecanoyl-CoA in the cytosol. Lauroyl-CoA:acetyl-CoA C-acyltransferase (EC 2.3.1.9, 2.3.1.16), encoded by NOEMGP_10645 or NOEMGP_14215 or NOEMGP_15040. KEGG R03858; MetaNetX MNXR95201.
- Acetyl-CoA + OPC6-CoA <=> CoA + 3-Oxo-OPC8-CoA in the cytosol. rxn07681 (EC 2.3.1.9, 2.3.1.16), encoded by NOEMGP_10645 or NOEMGP_14215 or NOEMGP_15040. KEGG R07891; MetaNetX MNXR111474.
- Acetyl-CoA + OPC4-CoA <=> CoA + 3-Oxo-OPC6-CoA in the cytosol. rxn07685 (EC 2.3.1.9, 2.3.1.16), encoded by NOEMGP_10645 or NOEMGP_14215 or NOEMGP_15040. KEGG R07895; MetaNetX MNXR111478.
- Acetyl-CoA + (+)-7-Isojasmonic acid CoA <=> CoA + 3-Oxo-OPC4-CoA in the cytosol. rxn07689 (EC 2.3.1.9, 2.3.1.16), encoded by NOEMGP_10645 or NOEMGP_14215 or NOEMGP_15040. KEGG R07899; MetaNetX MNXR111482.
- Acetyl-CoA + (4Z,7Z,10Z,13Z,16Z,19Z)-Docosahexaenoyl-CoA <=> CoA + (6Z,9Z,12Z,15Z,18Z,21Z)-3-Oxotetracosahexa-6,9,12,15,18,21-enoyl-CoA in the cytosol. rxn07727 (EC 2.3.1.9, 2.3.1.16), encoded by NOEMGP_10645 or NOEMGP_14215 or NOEMGP_15040. KEGG R07937; MetaNetX MNXR111520.
- Acetyl-CoA + (4Z,7Z,10Z,13Z,16Z)-Docosapentaenoyl-CoA <=> CoA + (6Z,9Z,12Z,15Z,18Z)-3-Oxotetracosapenta-6,9,12,15,18-enoyl-CoA in the cytosol. rxn07743 (EC 2.3.1.9, 2.3.1.16), encoded by NOEMGP_10645 or NOEMGP_14215 or NOEMGP_15040. KEGG R07953; MetaNetX MNXR111536.
- CoA + 7-Methyl-3-oxo-6-octenoyl-CoA <=> Acetyl-CoA + 5-Methylhex-4-enoyl-CoA in the cytosol. 7-methyl-3-oxo-6-octenoyl-CoA:acetyl-CoA C-acyltransferase (EC 2.3.1.9, 2.3.1.16), encoded by NOEMGP_10645 or NOEMGP_14215 or NOEMGP_15040. KEGG R08091; MetaNetX MNXR111670.
- CoA + 5-Methyl-3-oxo-4-hexenoyl-CoA <=> H+ + Acetyl-CoA + Dimethylacryloyl-CoA in the cytosol. 3-methylcrotonyl-CoA:acetyl-CoA C-acyltransferase (EC 2.3.1.9, 2.3.1.16), encoded by NOEMGP_10645 or NOEMGP_14215 or NOEMGP_15040. KEGG R08095; MetaNetX MNXR111674.
- Propionate + Lactoyl-CoA <=> H+ + L-Lactate + Propionyl-CoA in the cytosol. lactoyl-CoA:propanoate CoA-transferase (EC 2.8.3.1), encoded by NOEMGP_10680. KEGG R01449; MetaNetX MNXR106999.
- (S)-3-Hydroxybutyryl-CoA <=> H2O + Crotonyl-CoA in the cytosol. (S)-3-Hydroxybutanoyl-CoA hydro-lyase (EC 4.2.1.150), no gene assigned. KEGG R03026; MetaNetX MNXR97883.
- (R)-3-Hydroxybutanoyl-CoA <=> H2O + Crotonyl-CoA in the cytosol. (3R)-3-Hydroxybutanoyl-CoA hydro-lyase (EC 4.2.1.150), no gene assigned. KEGG R03027; MetaNetX MNXR107898.
- H+ + H2O + Crotonyl-CoA <=> 3-Hydroxybutanoyl-CoA in the cytosol. rxn03874 (EC 4.2.1.150), no gene assigned. KEGG R05595; MetaNetX MNXR109706.
- H+ + NADH + Tiglyl-CoA => NAD + 2-Methylbutyryl-CoA in the cytosol. 2-methyl-branched-chain-acyl-CoA:NAD+ 2-oxidoreductase (EC 1.3.8.5, 1.3.1.52), encoded by NOEMGP_08315 or NOEMGP_09935 or NOEMGP_10630 or NOEMGP_10690 or NOEMGP_13935.
- CoA + 3alpha,7alpha-Dihydroxy-5beta-24-oxocholestanoyl-CoA => Propionyl-CoA + Chenodeoxyglycocholoyl-CoA in the cytosol. acetyl-CoA C-acyltransferase, putative / 3-ketoacyl-CoA thiolase, putative (EC 2.3.1.9, 2.3.1.16), encoded by NOEMGP_10645 or NOEMGP_14215 or NOEMGP_15040.
- CoA + 3-Oxostearoyl-CoA => H+ + Acetyl-CoA + Palmitoyl-CoA in the cytosol. 3-ketoacyl-CoA thiolase (EC 2.3.1.9, 2.3.1.16), encoded by NOEMGP_10645 or NOEMGP_14215 or NOEMGP_15040.

Subsystem: propanoate fermentation to 2-methylbutanoate